Cardiolipin Biosynthesis CL(16:0/22:5(4Z,7Z,10Z,13Z,16Z)/22:5(7Z,10Z,13Z,16Z,19Z)/16:0) (SMP0077582, PW078598)

Organism: Bos taurus
Category: Metabolic

Reactions
1. NADH + Dihydroxyacetone phosphate + Hydrogen Ion => NAD + Glycerol 3-phosphate; catalysed by Glycerol-3-phosphate dehydrogenase [NAD(+)], cytoplasmic (GPD1)
2. Palmityl-CoA + Glycerol 3-phosphate => Coenzyme A + LPA(16:0/0:0); catalysed by Dihydroxyacetone phosphate acyltransferase (GNPAT)
3. Osbondoyl-CoA + LPA(16:0/0:0) => Coenzyme A + PA(16:0/22:5(4Z,7Z,10Z,13Z,16Z)); catalysed by 1-acyl-sn-glycerol-3-phosphate acyltransferase delta (AGPAT4)
4. Transport: PA(16:0/22:5(4Z,7Z,10Z,13Z,16Z)) [Mitochondrial Outer Membrane] => PA(16:0/22:5(4Z,7Z,10Z,13Z,16Z)) [Mitochondrial Inner Membrane]
5. PA(16:0/22:5(4Z,7Z,10Z,13Z,16Z)) + Cytidine triphosphate => CDP-DG(16:0/22:5(4Z,7Z,10Z,13Z,16Z)) + Pyrophosphate; catalysed by Phosphatidate cytidylyltransferase 2 (CDS2); EC 2.7.7.41
6. CDP-DG(16:0/22:5(4Z,7Z,10Z,13Z,16Z)) + Glycerol 3-phosphate => Cytidine monophosphate + PGP(16:0/22:5(4Z,7Z,10Z,13Z,16Z)); catalysed by CDP-diacylglycerol--glycerol-3-phosphate 3-phosphatidyltransferase, mitochondrial (PGS1); EC 2.7.8.5
7. Water + PGP(16:0/22:5(4Z,7Z,10Z,13Z,16Z)) => PG(16:0/22:5(4Z,7Z,10Z,13Z,16Z)) + Phosphate; catalysed by Protein tyrosine phosphatase, mitochondrial 1 (PTPMT1)
8. PG(16:0/22:5(4Z,7Z,10Z,13Z,16Z)) + CDP-DG(22:5(7Z,10Z,13Z,16Z,19Z)/16:0) => Cytidine monophosphate + CL(16:0/22:5(4Z,7Z,10Z,13Z,16Z)/22:5(7Z,10Z,13Z,16Z,19Z)/16:0); catalysed by CRLS1 protein (CRLS1)

Linked pathways
Glycolysis via Dihydroxyacetone phosphate

Proteins
Glycerol-3-phosphate dehydrogenase [NAD(+)], cytoplasmic (GPD1, Q5EA88); Phosphatidate cytidylyltransferase 2 (CDS2, A0JNC1); Dihydroxyacetone phosphate acyltransferase (GNPAT, A4IF87); CDP-diacylglycerol--glycerol-3-phosphate 3-phosphatidyltransferase, mitochondrial (PGS1, Q2KJ28); CRLS1 protein (CRLS1, A5PJS7); Protein tyrosine phosphatase, mitochondrial 1 (PTPMT1, Q2NKZ7); 1-acyl-sn-glycerol-3-phosphate acyltransferase delta (AGPAT4, Q5E9R2)

Metabolites
CDP-DG(16:0/22:5(4Z,7Z,10Z,13Z,16Z)); CDP-DG(22:5(7Z,10Z,13Z,16Z,19Z)/16:0); CL(16:0/22:5(4Z,7Z,10Z,13Z,16Z)/22:5(7Z,10Z,13Z,16Z,19Z)/16:0); Coenzyme A; Cytidine monophosphate; Cytidine triphosphate; Dihydroxyacetone phosphate; Glycerol 3-phosphate; Hydrogen Ion; LPA(16:0/0:0); NAD; NADH; Osbondoyl-CoA; PA(16:0/22:5(4Z,7Z,10Z,13Z,16Z)); PG(16:0/22:5(4Z,7Z,10Z,13Z,16Z)); PGP(16:0/22:5(4Z,7Z,10Z,13Z,16Z)); Palmityl-CoA; Phosphate; Pyrophosphate; Water

Description
Cardiolipin (CL) is an important component of the inner mitochondrial membrane where it constitutes about 20% of the total lipid composition. It is essential for the optimal function of numerous enzymes that are involved in mitochondrial energy metabolism. (Wikipedia) Cardiolipin biosynthesis occurs mainly in the mitochondria, but there also exists an alternative synthesis route for CDP-diacylglycerol that takes place in the endoplasmic reticulum. This second route may supplement this pathway. All membrane-localized enzymes are coloured dark green in the image. First, dihydroxyacetone phosphate (or glycerone phosphate) from glycolysis is used by the cytosolic enzyme glycerol-3-phosphate dehydrogenase [NAD(+)] to synthesize sn-glycerol 3-phosphate. Second, the mitochondrial outer membrane enzyme glycerol-3-phosphate acyltransferase esterifies an acyl-group to the sn-1 position of sn-glycerol 3-phosphate to form 1-acyl-sn-glycerol 3-phosphate (lysophosphatidic acid or LPA). Third, the enzyme 1-acyl-sn-glycerol-3-phosphate acyltransferase converts LPA into phosphatidic acid (PA or 1,2-diacyl-sn-glycerol 3-phosphate) by esterifying an acyl-group to the sn-2 position of the glycerol backbone. PA is then transferred to the inner mitochondrial membrane to continue cardiolipin synthesis. Fourth, magnesium-dependent phosphatidate cytidylyltransferase catalyzes the conversion of PA into CDP-diacylglycerol. Fifth, CDP-diacylglycerol--glycerol-3-phosphate 3-phosphatidyltransferase synthesizes phosphatidylglycerophosphate (PGP). Sixth, phosphatidylglycerophosphatase and protein-tyrosine phosphatase dephosphorylates PGP to form phosphatidylglycerol (PG). Last, cardiolipin synthase catalyzes the synthesis of cardiolipin by transferring a phosphatidyl group from a second CDP-diacylglycerol to PG. It requires a divalent metal cation cofactor.